A KEGG organism pathway
Organism: Methanococcus maripaludis X1 (Prokaryotes > Archaea > Methanobacteriota > Methanococcus)
The steps and any description are KEGG's general ones. This genome's genes are matched to them by orthology.

Reactions:
* D-Glucose 1-phosphate => dTDP-glucose. dTTP + D-Glucose 1-phosphate <=> Diphosphate + dTDP-glucose (R02328, EC 2.7.7.24). Catalysed by glucose-1-phosphate thymidylyltransferase: GYY_01860; UDP-N-acetylglucosamine diphosphorylase / glucose-1-phosphate thymidylyltransferase / UDP-N-acetylgalactosamine diphosphorylase / glucosamine-1-phosphate N-acetyltransferase / galactosamine-1-phosphate N-acetyltransferase: GYY_06215.
* dTDP-glucose => dTDP-4-oxo-6-deoxy-D-glucose. dTDP-glucose <=> dTDP-4-oxo-6-deoxy-D-glucose + H2O (R06513, EC 4.2.1.46). Catalysed by dTDP-glucose 4,6-dehydratase: GYY_01865.

Name of this pathway: Acarbose and validamycin biosynthesis - Methanococcus maripaludis X1
KEGG pathway mmd00525
Class: Metabolism > Biosynthesis of other secondary metabolites
